Pyruvate metabolism in an organism or community that the file does not name
Subsystem of 384a_03182016 (cdanielmachado/kefir_paper), a genome-scale metabolic model of an organism or community that the file does not name. It holds 10 reactions and 8 genes.
The model file names no subsystems; reactions are grouped by the subsystem or pathway that their identifiers have in BiGG, VMH, KEGG or MetaCyc, so a group may be only a fragment of its pathway.

reaction | equation | compartment | EC | gene rule | PMID
Acetate kinase | Acetate + ATP <-> Acetyl phosphate + ADP | cytosol | 2.7.2.1, 2.7.2.15 | PROKKA_01448 | -
Phosphotransacetylase | Acetyl-CoA + Phosphate <-> Acetyl phosphate + CoA | cytosol | 2.3.1.8 | PROKKA_00054 | -
Sodium transport out via ABC system | ATP [cytosol] + H2O [cytosol] + Sodium [cytosol] -> ADP [cytosol] + H+ [cytosol] + Sodium [extracellular space] + Phosphate [cytosol] | several | 3.6.3.15, 3.6.3.7 | PROKKA_01507 | -
Oxaloacetate decarboxylase sodium pump | H+ [cytosol] + 2 Sodium [cytosol] + Oxaloacetate [cytosol] -> CO2 [cytosol] + 2 Sodium [periplasm] + Pyruvate [cytosol] | several | - | - | -
Pyruvate formate lyase | CoA + Pyruvate -> Acetyl-CoA + Formate | cytosol | 2.3.1.54 | PROKKA_00803 and PROKKA_00949 | -
Acetaldehyde dehydrogenase (acetylating) | Acetaldehyde + CoA + NAD+ <-> Acetyl-CoA + H+ + NADH | cytosol | 1.2.1.10 | PROKKA_01404 | -
Succinyl-CoA:acetate CoA transferase | Acetate + Succinyl-CoA <-> Acetyl-CoA + Succinate | cytosol | 2.8.3.18 | - | -
Pyruvate oxidase | H+ + O2 + Phosphate + Pyruvate -> Acetyl phosphate + CO2 + Hydrogen peroxide | cytosol | - | PROKKA_00330 | -
Alcohol dehydrogenase  reverse rxn  acetaldehyde   ethanol | Acetaldehyde + H+ + NADH <-> Ethanol + NAD+ | cytosol | 1.1.1.1, 1.1.1.71 | PROKKA_00832 | -
Alcohol dehydrogenase (ethanol) | Ethanol + NAD+ <-> Acetaldehyde + H+ + NADH | cytosol | 1.1.1.1, 1.1.1.71 | PROKKA_00832 | -

Genes: PROKKA_01404, PROKKA_01448, PROKKA_00832, PROKKA_01507, PROKKA_00803, PROKKA_00949, PROKKA_00054, PROKKA_00330